One subsystem of Escherichia_8 (cgj-tang/MAMBO_MCMC_run), a genome-scale metabolic model of Escherichia coli O157:H7 str. EC4024: 4 reactions and 6 genes.
The model file names no subsystems; reactions are grouped by the subsystem or pathway that their identifiers have in BiGG, VMH, KEGG or MetaCyc, so a group may be only a fragment of its pathway.

reaction | equation | compartment | EC | gene rule | PMID
Palmitoyl-CoA:retinol O-acyltransferase | Palmitoyl-CoA + Retinol ⇌ CoA + Retinol palmitate | cytosol_0 | 2.3.1.76 | fig|444454.5.peg.2113 | -
Acyl-CoA:retinol O-acyltransferase | Retinol + Acyl-CoA ⇌ CoA + H+ + Retinyl ester | cytosol_0 | 2.3.1.76 | fig|444454.5.peg.2113 | -
Retinol:NAD+ oxidoreductase | NAD + Retinol ⇌ NADH + H+ + Retinal | cytosol_0 | 1.1.1.1, 1.1.1.105 | (fig|444454.5.peg.4841) or (fig|444454.5.peg.4334) or (fig|444454.5.peg.990) or (fig|444454.5.peg.3563) or (fig|444454.5.peg.6208) | -
Palmitoyl-CoA:retinol O-acyltransferase | Palmitoyl-CoA + 11-cis-Retinol ⇌ CoA + 11-cis-Retinyl palmitate | cytosol_0 | 2.3.1.76 | fig|444454.5.peg.2113 | -

Subsystem: Retinol metabolism